Riboflavin metabolism in Pseudomonas fluorescens
Subsystem of Pseudomonas_fluorescens_SBW25_SEED_model (auz107/DS_Lab), a genome-scale metabolic model of Pseudomonas fluorescens. It holds 9 reactions and 8 genes.
The model file names no subsystems; reactions are grouped by the subsystem or pathway that their identifiers have in BiGG, VMH, KEGG or MetaCyc, so a group may be only a fragment of its pathway.

- NADP + 5-Amino-6--5-phosphoribitylaminouracil ⇌ 5-Amino-6--5-phosphoribosylaminouracil + NADPH + H+ in the cytosol_0. 5-amino-6-(5-phosphoribitylamino)uracil:NADP+ 1'-oxidoreductase (EC 1.1.1.193), encoded by kb|g.392.peg.5241.
- 3 H2O + GTP → Formate + PPi + H+ + 2,5-Diamino-6-(5'-phosphoribosylamino)-4-pyrimidineone in the cytosol_0. GTP 7,8-8,9-dihydrolase (pyrophosphate-forming) (EC 3.5.4.25), encoded by kb|g.392.peg.5194 or kb|g.392.peg.1058 or kb|g.392.peg.5970.
- H2O + H+ + 2,5-Diamino-6-(5'-phosphoribosylamino)-4-pyrimidineone → NH3 + 5-Amino-6--5-phosphoribosylaminouracil in the cytosol_0. 2,5-Diamino-6-hydroxy-4-(5-phosphoribosylamino)-pyrimidine (EC 3.5.4.26), encoded by (kb|g.392.peg.5241 or kb|g.392.peg.1975) and kb|g.392.peg.5241.
- D-Ribulose5-phosphate → Formate + 3-4-dihydroxy-2-butanone4-phosphate + H+ in the cytosol_0. 3,4-Dihydroxy-2-butanone 4-phosphate synthase (EC 4.1.99.12), encoded by (kb|g.392.peg.5194 or kb|g.392.peg.1058 or kb|g.392.peg.5970) and (kb|g.392.peg.1058 or kb|g.392.peg.5970).
- 4--1-D-Ribitylamino-5-aminouracil + 3-4-dihydroxy-2-butanone4-phosphate ⇌ 2 H2O + 6-7-Dimethyl-8--1-D-ribityllumazine + H+ + Phosphate in the cytosol_0. 6,7-Dimethyl-8-(1-D-ribityl)lumazine:6,7-dimethyl-8-(1-D-ribityl) (EC 2.5.1.9), encoded by kb|g.392.peg.5287 or kb|g.392.peg.4238.
- 2 6-7-Dimethyl-8--1-D-ribityllumazine → 4--1-D-Ribitylamino-5-aminouracil + Riboflavin in the cytosol_0. 6,7-Dimethyl-8-(1-D-ribityl)lumazine:6,7-dimethyl-8-(1-D-ribityl) (EC 2.5.1.9), encoded by unknown gene.
- Riboflavin + ATP ⇌ FMN + ADP in the cytosol_0. ATP:riboflavin 5'-phosphotransferase (EC 2.7.1.26), encoded by kb|g.392.peg.791 and kb|g.392.peg.791.
- FMN + ATP → FAD + PPi in the cytosol_0. ATP:FMN adenylyltransferase (EC 2.7.7.2), encoded by kb|g.392.peg.791 and kb|g.392.peg.791.
- 5-Amino-6--5-phosphoribitylaminouracil + H2O → H+ + 4--1-D-Ribitylamino-5-aminouracil + Phosphate in the cytosol_0. pyrimidine phosphatase (EC 3.1.3.-), encoded by unknown gene.